Organism: Homo sapiens
Category: Metabolite Pathway / Metabolic

Summary
A triglyceride (TG, triacylglycerol, TAG, or triacylglyceride) is an ester derived from glycerol and three fatty acids. Triglycerides are the main constituents of body fat in humans and other animals, as well as vegetable fat. They are also present in the blood to enable the bidirectional transference of adipose fat and blood glucose from the liver, and are a major component of human skin oils. (Wikipedia) De novo biosynthesis of triglycerides is also known as the phosphatidic acid pathway, and it is mainly associated with the liver and adipose tissue. All membrane-localized enzymes are coloured dark green in the image. First, dihydroxyacetone phosphate (or glycerone phosphate) from glycolysis is used by the cytosolic enzyme glycerol-3-phosphate dehydrogenase [NAD(+)] to synthesize sn-glycerol 3-phosphate. Second, the mitochondrial outer membrane enzyme glycerol-3-phosphate acyltransferase esterifies an acyl-group to the sn-1 position of sn-glycerol 3-phosphate to form 1-acyl-sn-glycerol 3-phosphate (lysophosphatidic acid or LPA). The next three steps are localized to the endoplasmic reticulum membrane. The enzyme 1-acyl-sn-glycerol-3-phosphate acyltransferase converts LPA into phosphatidic acid (1,2-diacyl-sn-glycerol 3-phosphate) by esterifying an acyl-group to the sn-2 position of the glycerol backbone. Next, magnesium-dependent phosphatidate phosphatase catalyzes the conversion of phosphatidic acid into diacylglycerol. Last, the enzyme diacylglycerol O-acyltransferase synthesizes triacylglycerol from diacylglycerol and a fatty acyl-CoA.

Proteins
Glycerol-3-phosphate acyltransferase 1, mitochondrial (GPAM, Q9HCL2); Glycerol-3-phosphate dehydrogenase [NAD(+)], cytoplasmic (GPD1, P21695); 1-acyl-sn-glycerol-3-phosphate acyltransferase alpha (AGPAT1, Q99943); Diacylglycerol O-acyltransferase 1 (DGAT1, O75907); Phosphatidate phosphatase LPIN1 (LPIN1, Q14693)

Metabolites
Coenzyme A; DG(16:1(9Z)/20:4(8Z,11Z,14Z,17Z)/0:0); Dihydroxyacetone phosphate; Eicosatetraenoyl-CoA; Glycerol 3-phosphate; Hydrogen Ion; LPA(16:1(9Z)/0:0); NAD; NADH; PA(16:1(9Z)/20:4(8Z,11Z,14Z,17Z)); Palmitoleyl-CoA; Phosphate; TG(16:1(9Z)/20:4(8Z,11Z,14Z,17Z)/16:1(9Z)); Water

Reactions and transport
1. NADH + Dihydroxyacetone phosphate + Hydrogen Ion => NAD + Glycerol 3-phosphate; enzyme: Glycerol-3-phosphate dehydrogenase [NAD(+)], cytoplasmic (GPD1)
2. Palmitoleyl-CoA + Glycerol 3-phosphate => Coenzyme A + LPA(16:1(9Z)/0:0); enzyme: Glycerol-3-phosphate acyltransferase 1, mitochondrial (GPAM)
3. LPA(16:1(9Z)/0:0) + Eicosatetraenoyl-CoA => Coenzyme A + PA(16:1(9Z)/20:4(8Z,11Z,14Z,17Z)); enzyme: 1-acyl-sn-glycerol-3-phosphate acyltransferase alpha (AGPAT1)
4. Water + PA(16:1(9Z)/20:4(8Z,11Z,14Z,17Z)) => DG(16:1(9Z)/20:4(8Z,11Z,14Z,17Z)/0:0) + Phosphate; enzyme: Phosphatidate phosphatase LPIN1 (LPIN1)
5. DG(16:1(9Z)/20:4(8Z,11Z,14Z,17Z)/0:0) + Palmitoleyl-CoA => Coenzyme A + TG(16:1(9Z)/20:4(8Z,11Z,14Z,17Z)/16:1(9Z)); enzyme: Diacylglycerol O-acyltransferase 1 (DGAT1)

Linked pathways
Glycolysis via Dihydroxyacetone phosphate

References
PMID 18238778, PMID 21873652, PMID 16214399, PMID 8944226, PMID 24549054, PMID 7772607, PMID 14702039, PMID 17974005

Pathway: De Novo Triacylglycerol Biosynthesis TG(16:1(9Z)/20:4(8Z,11Z,14Z,17Z)/16:1(9Z)) (SMP0021589, PW022464)